One subsystem of Path2Models BMID000000141230, a genome-scale metabolic model of Spirosoma linguale (strain ATCC 33905 / DSM 74 / LMG 10896): 1 reaction and 1 gene.
The model assigns no subsystems; reactions are grouped by the KEGG pathway of their KEGG reaction, so a group may be only a fragment of its pathway. Arrows are two-way because the pipeline did not curate directions.

- tryptaminium + (-)-secologanin ⇌ 3alpha(S)-strictosidinium(1+) + H2O in the intracellular. 3-alpha(S)-Strictosidine tryptamine-lyase (EC 4.3.3.2), encoded by MetaCyc_GHKB_3705_MONOMER. KEGG R03738.

Subsystem: Indole alkaloid biosynthesis